A KEGG organism pathway
Organism: Campylobacter lari RM16712 (Prokaryotes > Bacteria > Campylobacterota > Campylobacter)
Genes are placed on KEGG's reference pathway by orthology. The organism may not use every step.

Reactions
- L-Leucine <=> 4-Methyl-2-oxopentanoate. L-Leucine + 2-Oxoglutarate <=> 4-Methyl-2-oxopentanoate + L-Glutamate (R01090, EC 2.6.1.42). Catalysed by branched-chain amino acid aminotransferase: ilvE (UPTC16712_1396).
- L-Valine <=> 3-Methyl-2-oxobutanoic acid. L-Valine + 2-Oxoglutarate <=> 3-Methyl-2-oxobutanoic acid + L-Glutamate (R01214, EC 2.6.1.42). Catalysed by branched-chain amino acid aminotransferase: ilvE.
- L-Isoleucine <=> (S)-3-Methyl-2-oxopentanoic acid. L-Isoleucine + 2-Oxoglutarate <=> (S)-3-Methyl-2-oxopentanoic acid + L-Glutamate (R02199, EC 2.6.1.42). Catalysed by branched-chain amino acid aminotransferase: ilvE.

Name of this pathway: Valine, leucine and isoleucine degradation - Campylobacter lari RM16712
KEGG pathway clm00280
Class: Metabolism > Amino acid metabolism
